Organism: Bos taurus
Category: Metabolic
Propagated by homology from PW039292

Summary
A triglyceride (TG, triacylglycerol, TAG, or triacylglyceride) is an ester derived from glycerol and three fatty acids. Triglycerides are the main constituents of body fat in humans and other animals, as well as vegetable fat. They are also present in the blood to enable the bidirectional transference of adipose fat and blood glucose from the liver, and are a major component of human skin oils. (Wikipedia) De novo biosynthesis of triglycerides is also known as the phosphatidic acid pathway, and it is mainly associated with the liver and adipose tissue. All membrane-localized enzymes are coloured dark green in the image. First, dihydroxyacetone phosphate (or glycerone phosphate) from glycolysis is used by the cytosolic enzyme glycerol-3-phosphate dehydrogenase [NAD(+)] to synthesize sn-glycerol 3-phosphate. Second, the mitochondrial outer membrane enzyme glycerol-3-phosphate acyltransferase esterifies an acyl-group to the sn-1 position of sn-glycerol 3-phosphate to form 1-acyl-sn-glycerol 3-phosphate (lysophosphatidic acid or LPA). The next three steps are localized to the endoplasmic reticulum membrane. The enzyme 1-acyl-sn-glycerol-3-phosphate acyltransferase converts LPA into phosphatidic acid (1,2-diacyl-sn-glycerol 3-phosphate) by esterifying an acyl-group to the sn-2 position of the glycerol backbone. Next, magnesium-dependent phosphatidate phosphatase catalyzes the conversion of phosphatidic acid into diacylglycerol. Last, the enzyme diacylglycerol O-acyltransferase synthesizes triacylglycerol from diacylglycerol and a fatty acyl-CoA.

Proteins
Glycerol-3-phosphate dehydrogenase [NAD(+)], cytoplasmic (GPD1, Q5EA88)

Metabolites
Anteisoheneicosanoyl-CoA; Coenzyme A; DG(a-21:0/i-12:0/0:0); Dihydroxyacetone phosphate; Glycerol 3-phosphate; Hydrogen Ion; Isododecanoyl-CoA; Lauroyl-CoA; LysoPA(a-21:0/0:0); NAD; NADH; PA(a-21:0/i-12:0); Phosphate; TG(a-21:0/i-12:0/12:0); Water

Reactions among these elements
1. Dihydroxyacetone phosphate + NADH => Glycerol 3-phosphate + NAD; catalyst: Glycerol-3-phosphate dehydrogenase [NAD(+)], cytoplasmic (GPD1)
2. Anteisoheneicosanoyl-CoA + Glycerol 3-phosphate => Coenzyme A + LysoPA(a-21:0/0:0); catalyst: Glycerol-3-phosphate acyltransferase (GNPAT)
3. LysoPA(a-21:0/0:0) + Isododecanoyl-CoA => Coenzyme A + PA(a-21:0/i-12:0); catalyst: 1-Acyl-sn-glycerol-3-phosphate acyltransferase (AGPAT1)
4. PA(a-21:0/i-12:0) + Water => DG(a-21:0/i-12:0/0:0) + Phosphate; catalyst: Phosphatidate phosphatase
5. DG(a-21:0/i-12:0/0:0) + Lauroyl-CoA => TG(a-21:0/i-12:0/12:0) + Coenzyme A; catalyst: Diacylglycerol O-acyltransferase

Pathway: De Novo Triacylglycerol Biosynthesis TG(a-21:0/i-12:0/12:0) (PW164416)